One subsystem of AGORA2 Peptoniphilus coxii DNF00729, a genome-scale metabolic model of Peptoniphilus coxii DNF00729, version 2.01: 53 reactions and 16 genes.
Reactions are grouped by the subsystem they have in other AGORA2 strains.

reaction | equation | compartment | EC | gene rule | PMID
CDP-glycerol polyglycerophosphate glycerophosphotransferase | N-Acetyl-beta-D-mannosaminyl-1,4-N-acetyl-D- glucosaminyldiphosphoundecaprenol + 45 CDPglycerol <=> 45 CMP + 45 H+ + Prenol-45n teichoic acid | cytoplasm | - | - | -
D-alanine-polyphosphoribitol ligase | 45 D-alanine + 45 ATP + Prenol-45n teichoic acid => 45 AMP + 45 H2O + 45 Diphosphate + Prenol-45n teichoic acid-alanine substituted | cytoplasm | - | - | -
Teichoic acid D-alanine substituted export | Peptidoglycan polymer (n-1 subunits) + Prenol-45n teichoic acid-alanine substituted <=> glycerol teichoic acid (n=45), linked, D-ala substituted + Undecaprenyl phosphate | cytoplasm | - | - | -
UDP-N-acetylglucosamine:undecaprenylphosphate N-acetylglucosamine -1-phosphate transferase | UDP-N-acetyl-alpha-D-glucosamine(2-) + Undecaprenyl phosphate => UMP + Undecaprenyl diphospho N-acetyl-glucosamine | cytoplasm | 2.7.8.33 | HMPREF1863_RS02170 | -
Minor teichoic acid synthesis (n=30) | H2O + 30 UDP-N-acetyl-D-galactosamine(2-) + 30 UDPglucose <=> minor teichoic acid (acetylgalactosamine glucose phosphate, n=30) + 30 UDP + 30 UMP | cytoplasm | - | - | -
phospho-N-acetylmuramoyl-pentapeptide-transferase (gamma-glutamate) | UDP-N-acetylmuramoyl-L-alanyl-gamma-D-glutamyl-L-lysyl-D-alanyl-D-alanine + Undecaprenyl phosphate => Undecaprenyl-diphospho-N-acetylmuramoyl-L-alanyl-gamma-D-glutamyl-L-lysyl-D-alanyl-D-alanine + UMP | cytoplasm | 2.7.8.13 | HMPREF1863_RS04660 | -
UDP-N-acetylglucosamine-N-acetylmuramyl-(pentapeptide)pyrophosphoryl-undecaprenol N-acetylglucosamine transferase | Undecaprenyl-diphospho-N-acetylmuramoyl-L-alanyl-gamma-D-glutamyl-L-lysyl-D-alanyl-D-alanine + UDP-N-acetyl-alpha-D-glucosamine(2-) => H+ + Undecaprenyl-diphospho-N-acetylmuramoyl-(N-acetylglucosamine)-L-alanyl-gamma-D-glutamyl-L-lysyl-D-alanyl-D-alanine + UDP | cytoplasm | 2.4.1.227 | HMPREF1863_RS04645 | -
phospho-N-acetylmuramoyl-pentapeptide-transferase (meso-2,6-diaminopimelate) | Undecaprenyl phosphate + UDP-N-acetylmuramoyl-L-alanyl-D-glutamyl-meso-2,6-diaminopimeloyl-D-alanyl-D-alanine => Undecaprenyl-diphospho-N-acetylmuramoyl-L-alanyl-D-glutamyl-meso-2,6-diaminopimeloyl-D-alanyl-D-alanine + UMP | cytoplasm | 2.7.8.13 | HMPREF1863_RS04660 | -
UDP-N-acetylglucosamine-N-acetylmuramyl-(pentapeptide)pyrophosphoryl-undecaprenol N-acetylglucosamine transferase | UDP-N-acetyl-alpha-D-glucosamine(2-) + Undecaprenyl-diphospho-N-acetylmuramoyl-L-alanyl-D-glutamyl-meso-2,6-diaminopimeloyl-D-alanyl-D-alanine => H+ + Undecaprenyl-diphospho-N-acetylmuramoyl-(N-acetylglucosamine)-L-ala-D-glu-meso-2,6-diaminopimeloyl-D-ala-D-ala + UDP | cytoplasm | 2.4.1.227 | HMPREF1863_RS04645 | -
Peptidoglycan subunit synthesis | Peptidoglycan polymer (n-1 subunits) + H+ + Undecaprenyl-diphospho-N-acetylmuramoyl-(N-acetylglucosamine)-L-ala-D-glu-meso-2,6-diaminopimeloyl-D-ala-D-ala => Peptidoglycan polymer (n subunits) + CO2 + Undecaprenyl diphosphate | cytoplasm | - | HMPREF1863_RS04720 or HMPREF1863_RS00490 | -
undecaprenyl-diphosphatase | H2O + Undecaprenyl diphosphate => H+ + phosphate + Undecaprenyl phosphate | cytoplasm | 3.6.1.27 | HMPREF1863_RS06480 | -
Teichoic acid glucose substituted export | Peptidoglycan polymer (n-1 subunits) + Prenol-45n teichoic acid-glucose substituted <=> glycerol teichoic acid (n=45), linked, glucose substituted + Undecaprenyl phosphate | cytoplasm | - | - | -
Teichoic acid unsubstituted export | Peptidoglycan polymer (n-1 subunits) + Prenol-45n teichoic acid <=> glycerol teichoic acid (n=45), linked, unsubstituted + Undecaprenyl phosphate | cytoplasm | - | - | -
Polyglycerol-phosphate alpha-glucosyltransferase | Prenol-45n teichoic acid + 45 UDPglucose <=> 45 H+ + Prenol-45n teichoic acid-glucose substituted + 45 UDP | cytoplasm | - | HMPREF1863_RS06015 | -
glucosamine-1-phosphate N-acetyltransferase | Acetyl-CoA + D-Glucosamine 1-phosphate => N-Acetyl-D-glucosamine 1-phosphate + CoA + H+ | cytoplasm | 2.3.1.157 | HMPREF1863_RS03545 and HMPREF1863_RS03545 | -
Hexadecanoyl(palmitoyl)-glycerol-3-phosphate O-acyltransferase | Glycerol 3-phosphate + fa6coa,Iso-C16:0 CoA Isohexadecanoyl-CoA <=> 1-hexadecanoyl-sn-glycerol 3-phosphate + CoA | cytoplasm | - | HMPREF1863_RS06915 and HMPREF1863_RS07780 | -
isoheptadecanoyl-UDP-glucosyltransferase (monoglucosyl) | 1,2-Diisoheptadecanoyl-sn-glycerol + UDPglucose <=> H+ + Monoglucosyl-1,2 diisoheptadecanoylglycerol + UDP | cytoplasm | - | - | -
isoheptadecanoyl-UDP-glucosyltransferase (diglucosyl) | Monoglucosyl-1,2 diisoheptadecanoylglycerol + UDPglucose <=> Diglucosyl-1,2 diisoheptadecanoylglycerol + H+ + UDP | cytoplasm | - | - | -
isoheptadecanoyl-lipoteichoic acid synthesis (n=24), linked, unsubstituted | 24 CDPglycerol + Diglucosyl-1,2 diisoheptadecanoylglycerol <=> 24 CMP + 24 H+ + Isoheptadecanoyllipoteichoic acid (n=24), linked, unsubstituted | cytoplasm | 2.7.8.12 | - | -
Isoheptadecanoyl-lipoteichoic acid synthesis n=24 linked glucose substituted | Isoheptadecanoyllipoteichoic acid (n=24), linked, unsubstituted + 24 UDPglucose <=> 24 H+ + Isoheptadecanoyllipoteichoic acid (n=24), linked, glucose substituted + 24 UDP | cytoplasm | - | HMPREF1863_RS06015 | -
Isoheptadecanoyl-lipoteichoic acid synthesis n=24 unlinked D-alanine substituted | 24 D-alanine + 24 ATP + Isoheptadecanoyllipoteichoic acid (n=24), linked, unsubstituted => 24 AMP + 24 H2O + Isoheptadecanoyllipoteichoic acid (n=24), linked, D-alanine substituted + 24 Diphosphate | cytoplasm | - | - | -
isoheptadecanoyl-lipoteichoic acid synthesis (n=24), linked, N-acetylglucosamine substituted | Isoheptadecanoyllipoteichoic acid (n=24), linked, unsubstituted + 24 UDP-N-acetyl-alpha-D-glucosamine(2-) <=> 24 H+ + Isoheptadecanoyllipoteichoic acid (n=24), linked, N-acetyl-D-glucosamine + 24 UDP | cytoplasm | 2.7.8.- | HMPREF1863_RS02170 | -
phosphoglucosamine mutase | D-Glucosamine 1-phosphate <=> D-Glucosamine 6-phosphate | cytoplasm | 5.4.2.10 | HMPREF1863_RS04460 | -
Stearoyl-glycerol-3-phosphate O-acyltransferase | Glycerol 3-phosphate + Stearoyl-CoA (n-C18:0CoA) => 1-octadecanoyl-sn-glycerol 3-phosphate + CoA | cytoplasm | - | HMPREF1863_RS07780 and HMPREF1863_RS06915 | -
Stearoyl-UDP-glucosyltransferase monoglucosyl | 1,2-Diacyl-sn-glycerol (dioctadecanoyl, n-C18:0) + UDPglucose => H+ + Monoglucosyl-1,2 distearoylglycerol + UDP | cytoplasm | - | - | -
Stearoyl-UDP-glucosyltransferase diglucosyl | Monoglucosyl-1,2 distearoylglycerol + UDPglucose => Diglucosyl-1,2 distearoylglycerol + H+ + UDP | cytoplasm | - | - | -
stearoyl-lipoteichoic acid synthesis (n=24), linked, unsubstituted | 24 CDPglycerol + Diglucosyl-1,2 distearoylglycerol <=> 24 CMP + 24 H+ + Stearoyllipoteichoic acid (n=24), linked, unsubstituted | cytoplasm | 2.7.8.12 | - | -
Stearoyl-lipoteichoic acsd synthesis n=24 linked glucose substituted | Stearoyllipoteichoic acid (n=24), linked, unsubstituted + 24 UDPglucose <=> 24 H+ + Stearoyllipoteichoic acid (n=24), linked, glucose substituted + 24 UDP | cytoplasm | - | HMPREF1863_RS06015 | -
Stearoyl-lipoteichoic acid synthesis n=24 unlinked D-alanine substituted | 24 D-alanine + 24 ATP + Stearoyllipoteichoic acid (n=24), linked, unsubstituted => 24 AMP + 24 H2O + 24 Diphosphate + Stearoyllipoteichoic acid (n=24), linked, D-alanine substituted | cytoplasm | - | - | -
stearoyl-lipoteichoic acid synthesis (n=24), linked, N-acetylglucosamine substituted | Stearoyllipoteichoic acid (n=24), linked, unsubstituted + 24 UDP-N-acetyl-alpha-D-glucosamine(2-) <=> 24 H+ + Stearoyllipoteichoic acid (n=24), linked, N-acetyl-D-glucosamine + 24 UDP | cytoplasm | 2.7.8.- | HMPREF1863_RS02170 | -
Tetradecanoyl-CoA(myristoyl)-glycerol-3-phosphate O-acyltransferase | Glycerol 3-phosphate + Tetradecanoyl-CoA (n-C14:0CoA) <=> 1-tetradecanoyl-sn-glycerol 3-phosphate + CoA | cytoplasm | - | HMPREF1863_RS07780 and HMPREF1863_RS06915 | -
anteisoheptadecanoyl-lipoteichoic acid synthesis (n=24), linked, unsubstituted | 24 CDPglycerol + Diglucosyl-1,2 dianteisoheptadecanoylglycerol <=> Anteisoheptadecanoyllipoteichoic acid (n=24), linked, unsubstituted + 24 CMP + 24 H+ | cytoplasm | 2.7.8.12 | - | -
Anteisoheptadecanoyl-lipoteichoic acid synthesis n=24 linked glucose substituted | Anteisoheptadecanoyllipoteichoic acid (n=24), linked, unsubstituted + 24 UDPglucose <=> Anteisoheptadecanoyllipoteichoic acid (n=24), linked, glucose substituted + 24 H+ + 24 UDP | cytoplasm | - | HMPREF1863_RS06015 | -
Anteisoheptadecanoyl-lipoteichoic acid synthesis n=24 unlinked D-alanine substituted | Anteisoheptadecanoyllipoteichoic acid (n=24), linked, unsubstituted + 24 D-alanine + 24 ATP => Anteisoheptadecanoyllipoteichoic acid (n=24), linked, D-alanine substituted + 24 AMP + 24 H2O + 24 Diphosphate | cytoplasm | - | - | -
anteisoheptadecanoyl-lipoteichoic acid synthesis (n=24), linked, N-acetylglucosamine substituted | Anteisoheptadecanoyllipoteichoic acid (n=24), linked, unsubstituted + 24 UDP-N-acetyl-alpha-D-glucosamine(2-) <=> Anteisoheptadecanoyllipoteichoic acid (n=24), linked, N-acetyl-D-glucosamine + 24 H+ + 24 UDP | cytoplasm | 2.7.8.- | HMPREF1863_RS02170 | -
Myristoyl-lipoteichoic acid synthesis n=24 linked glucose substituted | Myristoyllipoteichoic acid (n=24), linked, unsubstituted + 24 UDPglucose <=> 24 H+ + Myristoyllipoteichoic acid (n=24), linked, glucose substituted + 24 UDP | cytoplasm | - | HMPREF1863_RS06015 | -
Palmitoyl-lipoteichoic acid synthesis n=24 linked glucose substituted | Palmitoyllipoteichoic acid (n=24), linked, unsubstituted + 24 UDPglucose <=> 24 H+ + Palmitoyllipoteichoic acid (n=24), linked, glucose substituted + 24 UDP | cytoplasm | - | HMPREF1863_RS06015 | -
Anteisopentadecanoyl-lipoteichoic acid synthesis n=24 linked glucose substituted | Anteisopentadecanoyllipoteichoic acid (n=24), linked, unsubstituted + 24 UDPglucose <=> Anteisopentadecanoyllipoteichoic acid (n=24), linked, glucose substituted + 24 H+ + 24 UDP | cytoplasm | - | HMPREF1863_RS06015 | -
Isotetradecanoyl-lipoteichoic acid synthesis n=24 linked glucose substituted | Isotetradecanoyllipoteichoic acid (n=24), linked, unsubstituted + 24 UDPglucose <=> 24 H+ + Isotetradecanoyllipoteichoic acid (n=24), linked, glucose substituted + 24 UDP | cytoplasm | - | HMPREF1863_RS06015 | -
Isopentadecanoyl-lipoteichoic acid synthesis n=24 linked glucose substituted | Isopentadecanoyllipoteichoic acid (n=24), linked, unsubstituted + 24 UDPglucose <=> 24 H+ + Isopentadecanoyllipoteichoic acid (n=24), linked, glucose substituted + 24 UDP | cytoplasm | - | HMPREF1863_RS06015 | -
Isohexadecanoyl-lipoteichoic acid synthesis n=24 linked glucose substituted | Isohexadecanoyllipoteichoic acid (n=24), linked, unsubstituted + 24 UDPglucose <=> 24 H+ + Isohexadecanoyllipoteichoic acid (n=24), linked, glucose substituted + 24 UDP | cytoplasm | - | HMPREF1863_RS06015 | -
myristoyl-lipoteichoic acid synthesis (n=24), linked, N-acetylglucosamine substituted | Myristoyllipoteichoic acid (n=24), linked, unsubstituted + 24 UDP-N-acetyl-alpha-D-glucosamine(2-) <=> 24 H+ + Myristoyllipoteichoic acid (n=24), linked, N-acetyl-D-glucosamine + 24 UDP | cytoplasm | 2.7.8.- | HMPREF1863_RS02170 | -
palmitoyl-lipoteichoic acid synthesis (n=24), linked, N-acetylglucosamine substituted | Palmitoyllipoteichoic acid (n=24), linked, unsubstituted + 24 UDP-N-acetyl-alpha-D-glucosamine(2-) <=> 24 H+ + Palmitoyllipoteichoic acid (n=24), linked, N-acetyl-D-glucosamine + 24 UDP | cytoplasm | 2.7.8.- | HMPREF1863_RS02170 | -
anteisopentadecanoyl-lipoteichoic acid synthesis (n=24), linked, N-acetylglucosamine substituted | Anteisopentadecanoyllipoteichoic acid (n=24), linked, unsubstituted + 24 UDP-N-acetyl-alpha-D-glucosamine(2-) <=> Anteisopentadecanoyllipoteichoic acid (n=24), linked, N-acetyl-D-glucosamine + 24 H+ + 24 UDP | cytoplasm | 2.7.8.- | HMPREF1863_RS02170 | -
isotetradecanoyl-lipoteichoic acid synthesis (n=24), linked, N-acetylglucosamine substituted | Isotetradecanoyllipoteichoic acid (n=24), linked, unsubstituted + 24 UDP-N-acetyl-alpha-D-glucosamine(2-) <=> 24 H+ + Isotetradecanoyllipoteichoic acid (n=24), linked, N-acetyl-D-glucosamine + 24 UDP | cytoplasm | 2.7.8.- | HMPREF1863_RS02170 | -
isopentadecanoyl-lipoteichoic acid synthesis (n=24), linked, N-acetylglucosamine substituted | Isopentadecanoyllipoteichoic acid (n=24), linked, unsubstituted + 24 UDP-N-acetyl-alpha-D-glucosamine(2-) <=> 24 H+ + Isopentadecanoyllipoteichoic acid (n=24), linked, N-acetyl-D-glucosamine + 24 UDP | cytoplasm | 2.7.8.- | HMPREF1863_RS02170 | -
isohexadecanoyl-lipoteichoic acid synthesis (n=24), linked, N-acetylglucosamine substituted | Isohexadecanoyllipoteichoic acid (n=24), linked, unsubstituted + 24 UDP-N-acetyl-alpha-D-glucosamine(2-) <=> 24 H+ + Isohexadecanoyllipoteichoic acid (n=24), linked, N-acetyl-D-glucosamine + 24 UDP | cytoplasm | 2.7.8.- | HMPREF1863_RS02170 | -
UDP-N-acetylenolpyruvoylglucosamine reductase | H+ + NADPH + UDP-N-acetyl-3-O-(1-carboxyvinyl)-D-glucosamine => NADP+ + UDP-N-acetylmuramate | cytoplasm | 1.1.1.158 | HMPREF1863_RS00815 | -
UDP-N-acetylmuramoyl-L-alanine synthetase | L-alanine + ATP + UDP-N-acetylmuramate => ADP + H+ + phosphate + UDP-N-acetylmuramoyl-L-alanine | cytoplasm | 6.3.2.8 | HMPREF1863_RS05845 | -
UDP-N-acetylmuramoyl-L-alanyl-D-glutamate synthetase | ATP + D-Glutamate + UDP-N-acetylmuramoyl-L-alanine => ADP + H+ + phosphate + UDP-N-acetylmuramoyl-L-alanyl-D-glutamate | cytoplasm | 6.3.2.9 | HMPREF1863_RS04655 | -
UDP-N-acetylmuramoyl-L-alanyl-D-glutamyl-meso-2,6-diaminopimelate synthetase | meso-2,6-Diaminoheptanedioate + ATP + UDP-N-acetylmuramoyl-L-alanyl-D-glutamate => ADP + H+ + phosphate + UDP-N-acetylmuramoyl-L-alanyl-D-gamma-glutamyl-meso-2,6-diaminopimelate | cytoplasm | 6.3.2.13 | HMPREF1863_RS07070 | -
UDP-N-acetylmuramoyl-L-alanyl-D-glutamyl-meso-2,6-diaminopimeloyl-D-alanyl-D-alanine synthetase | D-Alanyl-D-alanine + ATP + UDP-N-acetylmuramoyl-L-alanyl-D-gamma-glutamyl-meso-2,6-diaminopimelate => ADP + H+ + phosphate + UDP-N-acetylmuramoyl-L-alanyl-D-glutamyl-meso-2,6-diaminopimeloyl-D-alanyl-D-alanine | cytoplasm | 6.3.2.15 | - | -
Undecaprenyl diphosphate synthase | Farnesyl diphosphate + 8 Isopentenyl diphosphate => 8 Diphosphate + Undecaprenyl diphosphate | cytoplasm | 2.5.1.31 | HMPREF1863_RS07350 | -

Genes: HMPREF1863_RS02170, HMPREF1863_RS03545, HMPREF1863_RS06915, HMPREF1863_RS07780, HMPREF1863_RS04660, HMPREF1863_RS04720, HMPREF1863_RS00490, HMPREF1863_RS04460, HMPREF1863_RS06015, HMPREF1863_RS07070, HMPREF1863_RS04645, HMPREF1863_RS04655, HMPREF1863_RS05845, HMPREF1863_RS00815, HMPREF1863_RS06480, HMPREF1863_RS07350

Subsystem: Cell wall biosynthesis